One subsystem of 938288.17 (emmamglass/ProbioticsAndWomensHealth), a genome-scale metabolic model of Fenollaria massiliensis: 8 reactions and 6 genes.
The model file names no subsystems; reactions are grouped by the subsystem or pathway that their identifiers have in BiGG, VMH, KEGG or MetaCyc, so a group may be only a fragment of its pathway.
Identifiers like pbq:C3V37_02445 are KEGG genes, often of other species, which seem to stand in for this genome's matching genes.

- 6-Methylmercaptopurine + PRPP ⇌ 6-Methylthioinosine-5'-monophosphate + PPi + H+ in the cytosol. 6-Methylthiopurine 5'-Monophosphate Ribonucleotide:Diphosphate Phospho-D-Ribosyltransferase (EC 2.4.2.8), encoded by pbq:C3V37_02445.
- Mercaptopurine + PRPP ⇌ 6-Thioinosine 5'-monophosphate + PPi + H+ in the cytosol. 6-Thioinosine 5'-Monophosphate:Diphosphate Phospho-D-Ribosyltransferase (EC 2.4.2.8), encoded by pbq:C3V37_02445.
- H2O + NAD + 6-Thioinosine 5'-monophosphate ⇌ 6-Thioxanthine 5'-monophosphate + NADH + H+ in the cytosol. 6-thioinosine 5'-monophosphate:NAD+ oxidoreductase (EC 1.1.1.205), encoded by pbq:C3V37_03505.
- 6-Thioxanthine 5'-monophosphate + H2O + ATP + L-Glutamine ⇌ 6-Thioguanosine monophosphate + PPi + AMP + L-Glutamate + 3 H+ in the cytosol. 6-Thioxanthine 5'-Monophosphate:L-Glutamine Amido-Ligase (Amp-Forming) (EC 6.3.5.2), encoded by pbq:C3V37_06985.
- Thioguanine + PRPP ⇌ 6-Thioguanosine monophosphate + PPi + H+ in the cytosol. 6-Thioguanosine Monophosphate:Diphosphate Phospho-D-Ribosyltransferase (EC 2.4.2.8), encoded by pbq:C3V37_02445.
- 5'-Deoxy-5-fluorocytidine + H2O + H+ ⇌ Doxifluridine + NH3 in the cytosol. 5'-deoxy-5-fluorocytidine aminohydrolase (EC 3.5.4.5), encoded by pbq:C3V37_01465.
- Ribose 1-phosphate + 5-FU → 5-Fluorouridine + Phosphate in the cytosol. 5-fluorouridine:phosphate alpha-D-ribosyltransferase (EC 2.4.2.3), encoded by glo:Glov_2578.
- 5-Fluorouridine + ATP ⇌ 5-Fluorouridine monophosphate + ADP + H+ in the cytosol. ATP:5-fluorouridine 5'-phosphotransferase (EC 2.7.1.48), encoded by synd:KR52_08840.

Subsystem: Drug metabolism - other enzymes